Model Exported from COBRA Toolbox (emilpaulitz/PCM): MetaCyc:UTP and CTP de novo biosynthesis
Organism: an organism or community that the file does not name
3 reactions and 2 genes.

1. ATP:UDP phosphotransferase, EC 2.7.4.6
   Adenosine 5-triphosphate + Uridine diphosphate => Adenosine 5-diphosphate + Uridine triphosphate  (chloroplast)
   Genes: ATN13_5G62130

2. ATP:UMP phosphotransferase (reversible)
   Adenosine 5-diphosphate + Uridine diphosphate => Adenosine 5-triphosphate + Uridine 5-phosphate  (chloroplast)
   Genes: ATN13_3G27910

3. ATP:UMP phosphotransferase
   Adenosine 5-triphosphate + Uridine 5-phosphate => Adenosine 5-diphosphate + Uridine diphosphate  (chloroplast)
   Genes: ATN13_3G27910